Metabolic pathways - Populus trichocarpa (black cottonwood) (part 7 of 13)
KEGG pathway pop01100
Organism: Populus trichocarpa (black cottonwood) (Eukaryotes > Plants > Eudicots > Willow family)
Derived from the reference map by orthology, which does not show that the pathway is active here.

Ornithine-ammonia cycle (module M00978, partly present):
6. L-Arginine <=> CO2 + Ammonia. Reaction R13308. No gene is listed for this step.

Ascorbate biosynthesis, animals, glucose-1P => ascorbate (module M00129, partly present):
1. D-Glucose 1-phosphate <=> UDP-glucose. Reaction R00289 (18097549, 18106486, 7493860, 7467856, 7490316), as in step 1 of module M00854.
2. UDP-glucose <=> UDP-glucuronate. Reaction R00286 (7460723, 7461176, 7467886, 7468330), as in step 1 of module M00997.
3. UDP-glucuronate <=> beta-D-Glucuronoside. Reaction R01383. No gene is listed for this step.
4. beta-D-Glucuronoside <=> D-Glucuronate. Reaction R01478. No gene is listed for this step.
5. D-Glucuronate <=> L-Gulonate. L-Gulonate + NADP+ <=> D-Glucuronate + NADPH + H+ (R01481, EC 1.1.1.2). Catalysed by alcohol dehydrogenase (NADP+): 18106247, 7462627, 7471468, 7486524, 7487280, 7496647.
6. L-Gulonate <=> L-Gulono-1,4-lactone. Reaction R02933. No gene is listed for this step.
7. L-Gulono-1,4-lactone => Ascorbate. L-Gulono-1,4-lactone + Oxygen <=> L-xylo-Hexulonolactone + Hydrogen peroxide (R03184, EC 1.1.3.8). Catalysed by L-gulonolactone oxidase: 112323644, 7458969. Then: Ascorbate <=> L-xylo-Hexulonolactone (R00647). Non-enzymatic. Alternatively: L-Gulono-1,4-lactone + Oxygen <=> Ascorbate + Hydrogen peroxide (R10053, EC 1.1.3.8). Catalysed by L-gulonolactone oxidase: 112323644, 7458969.

Pantothenate biosynthesis, valine/L-aspartate => pantothenate (module M00119, partly present):
1. L-Valine <=> 3-Methyl-2-oxobutanoic acid. Reaction R01214 (18102075, 7465551, 7467241, 7469663), as in step 5 of module M00019.
2. 3-Methyl-2-oxobutanoic acid <=> 2-Dehydropantoate. 5,10-Methylenetetrahydrofolate + 3-Methyl-2-oxobutanoic acid + H2O <=> Tetrahydrofolate + 2-Dehydropantoate (R01226, EC 2.1.2.11). Catalysed by 3-methyl-2-oxobutanoate hydroxymethyltransferase: 7494115.
3. 2-Dehydropantoate <=> (R)-Pantoate. Reaction R02472. No gene is listed for this step.
4. New starting compound: L-Aspartate <=> beta-Alanine. L-Aspartate <=> beta-Alanine + CO2 (R00489, EC 4.1.1.15). Catalysed by glutamate decarboxylase: 18106489, 7457832, 7459087, 7468337, 7485189, 7494518.
5. (R)-Pantoate + beta-Alanine <=> Pantothenate. ATP + (R)-Pantoate + beta-Alanine <=> AMP + Diphosphate + Pantothenate (R02473, EC 6.3.2.1). Catalysed by pantoate--beta-alanine ligase: 7488621.

Coenzyme A biosynthesis, pantothenate => CoA (module M00120, partly present):
1. Pantothenate <=> D-4'-Phosphopantothenate. ATP + Pantothenate <=> ADP + D-4'-Phosphopantothenate (R03018, EC 2.7.1.33). Catalysed by type II pantothenate kinase: 7460779, 7473222.
2. D-4'-Phosphopantothenate <=> (R)-4'-Phosphopantothenoyl-L-cysteine. ATP + D-4'-Phosphopantothenate + L-Cysteine <=> AMP + Diphosphate + (R)-4'-Phosphopantothenoyl-L-cysteine (R04230, EC 6.3.2.51). Catalysed by phosphopantothenate---cysteine ligase (ATP): 7463190, 7469116.
3. (R)-4'-Phosphopantothenoyl-L-cysteine <=> Pantetheine 4'-phosphate. (R)-4'-Phosphopantothenoyl-L-cysteine <=> Pantetheine 4'-phosphate + CO2 (R03269, EC 4.1.1.36). Catalysed by phosphopantothenoylcysteine decarboxylase: 7454680.
4. Pantetheine 4'-phosphate <=> Dephospho-CoA. Reaction R03035. No gene is listed for this step.
5. Dephospho-CoA <=> CoA. ATP + Dephospho-CoA <=> ADP + CoA (R00130, EC 2.7.1.24). Catalysed by dephospho-CoA kinase: 7489576.

beta-Oxidation, peroxisome, VLCFA (module M00861, partly present):
1. (6Z,9Z,12Z,15Z,18Z,21Z)-Tetracosahexaenoyl-CoA => (2E,6Z,9Z,12Z,15Z,18Z,21Z)-Tetracosaheptaenoyl-CoA. (6Z,9Z,12Z,15Z,18Z,21Z)-Tetracosahexaenoyl-CoA + Oxygen <=> (2E,6Z,9Z,12Z,15Z,18Z,21Z)-Tetracosaheptaenoyl-CoA + Hydrogen peroxide (R07934, EC 1.3.3.6). Catalysed by acyl-CoA oxidase: 18094597, 18104557, 7466081, 7471639, 7477094, 7487328, 7490225, 7494609.
2. (2E,6Z,9Z,12Z,15Z,18Z,21Z)-Tetracosaheptaenoyl-CoA => (3R,6Z,9Z,12Z,15Z,18Z,21Z)-3-Hydroxytetracosahexaenoyl-CoA. Reaction R07935. No gene is listed for this step.
3. (3R,6Z,9Z,12Z,15Z,18Z,21Z)-3-Hydroxytetracosahexaenoyl-CoA => (6Z,9Z,12Z,15Z,18Z,21Z)-3-Oxotetracosahexaenoyl-CoA. Reaction R07936. No gene is listed for this step.
4. (6Z,9Z,12Z,15Z,18Z,21Z)-3-Oxotetracosahexaenoyl-CoA => (4Z,7Z,10Z,13Z,16Z,19Z)-Docosahexaenoyl-CoA. (4Z,7Z,10Z,13Z,16Z,19Z)-Docosahexaenoyl-CoA + Acetyl-CoA <=> CoA + (6Z,9Z,12Z,15Z,18Z,21Z)-3-Oxotetracosahexaenoyl-CoA (R07937, EC 2.3.1.16). Catalysed by acetyl-CoA acyltransferase 1: 18094516, 7460522, 7481465.
5. New starting compound: (6Z,9Z,12Z,15Z,18Z)-Tetracosapentaenoyl-CoA => (2E,6Z,9Z,12Z,15Z,18Z)-Tetracosahexaenoyl-CoA. (6Z,9Z,12Z,15Z,18Z)-Tetracosapentaenoyl-CoA + Oxygen <=> (2E,6Z,9Z,12Z,15Z,18Z)-Tetracosahexaenoyl-CoA + Hydrogen peroxide (R07950, EC 1.3.3.6). Catalysed by acyl-CoA oxidase: 18094597, 18104557, 7466081, 7471639, 7477094, 7487328, 7490225, 7494609.
6. (2E,6Z,9Z,12Z,15Z,18Z)-Tetracosahexaenoyl-CoA => (3R,6Z,9Z,12Z,15Z,18Z)-3-Hydroxytetracosapentaenoyl-CoA. Reaction R07951. No gene is listed for this step.
7. (3R,6Z,9Z,12Z,15Z,18Z)-3-Hydroxytetracosapentaenoyl-CoA => (6Z,9Z,12Z,15Z,18Z)-3-Oxotetracosapentaenoyl-CoA. Reaction R07952. No gene is listed for this step.
8. (6Z,9Z,12Z,15Z,18Z)-3-Oxotetracosapentaenoyl-CoA => (4Z,7Z,10Z,13Z,16Z)-Docosapentaenoyl-CoA. (4Z,7Z,10Z,13Z,16Z)-Docosapentaenoyl-CoA + Acetyl-CoA <=> CoA + (6Z,9Z,12Z,15Z,18Z)-3-Oxotetracosapentaenoyl-CoA (R07953, EC 2.3.1.16). Catalysed by acetyl-CoA acyltransferase 1: 18094516, 7460522, 7481465.

Mugineic acid biosynthesis, methionine => 3-epihydroxymugineic acid (module M00953, partly present):
1. L-Methionine <=> S-Adenosyl-L-methionine. Reaction R00177 (18100144, 18109929, 7468135, 7478878, 7495188, 7498224), as in step 1 of module M00034.
2. S-Adenosyl-L-methionine <=> Nicotianamine. 3 S-Adenosyl-L-methionine <=> 3 5'-Methylthioadenosine + Nicotianamine (R00075, EC 2.5.1.43). Catalysed by nicotianamine synthase: 112327508, 18098035.
3. Nicotianamine <=> 3''-Deamino-3''-oxonicotianamine. Reaction R07277. No gene is listed for this step.
4. 3''-Deamino-3''-oxonicotianamine <=> 2'-Deoxymugineic acid. 2'-Deoxymugineic acid + NAD+ <=> 3''-Deamino-3''-oxonicotianamine + NADH + H+ (R07141, EC 1.1.1.285). Catalysed by 3''-deamino-3''-oxonicotianamine reductase: 18102370, 7454017, 7468846. Alternatively: 2'-Deoxymugineic acid + NADP+ <=> 3''-Deamino-3''-oxonicotianamine + NADPH + H+ (R07142, EC 1.1.1.285). Catalysed by 3''-deamino-3''-oxonicotianamine reductase: 18102370, 7454017, 7468846.
5. 2'-Deoxymugineic acid <=> Mugineic acid. Reaction R07185. No gene is listed for this step.
6. Mugineic acid <=> 3-Epihydroxymugineic acid. Reaction R07186. No gene is listed for this step.
7. From the product of step 4: 2'-Deoxymugineic acid <=> 3-Epihydroxy-2'-deoxymugineic acid. Reaction R07187. No gene is listed for this step.
8. 3-Epihydroxy-2'-deoxymugineic acid <=> 3-Epihydroxymugineic acid. Reaction R12826. No gene is listed for this step.

Pantothenate biosynthesis, 2-oxoisovalerate/spermine => pantothenate (module M00913, partly present):
1. 3-Methyl-2-oxobutanoic acid <=> 2-Dehydropantoate. Reaction R01226 (7494115), as in step 2 of module M00119.
2. 2-Dehydropantoate <=> (R)-Pantoate. Reaction R02472. No gene is listed for this step.
3. New starting compound: Spermine <=> 3-Aminopropanal. Spermine + Oxygen + H2O <=> Spermidine + 3-Aminopropanal + Hydrogen peroxide (R09076, EC 1.5.3.16, 1.5.3.17). Catalysed by spermine oxidase: 7484673; polyamine oxidase: 18102039, 7453763, 7463838, 7483490; polyamine oxidase: 18106497, 7464825, 7468334, 7468715.
4. 3-Aminopropanal <=> beta-Alanine. 3-Aminopropanal + NAD+ + H2O <=> beta-Alanine + NADH + H+ (R00904, EC 1.2.1.3). Catalysed by aldehyde dehydrogenase (NAD+): 18095692, 7453761, 7460961, 7466457, 7479170, 7480051, 7480157, 7481430, 7483487; aldehyde dehydrogenase family 7 member A1: 7475079, 7477690.
5. (R)-Pantoate + beta-Alanine <=> Pantothenate. Reaction R02473 (7488621), as in step 5 of module M00119.

Phenylalanine biosynthesis, chorismate => phenylpyruvate => phenylalanine (module M00024, partly present):
1. Chorismate <=> Prephenate. Reaction R01715 (7465419, 7492903, 7496001), as in step 1 of module M00910.
2. Prephenate <=> Phenylpyruvate. Prephenate <=> Phenylpyruvate + H2O + CO2 (R01373, EC 4.2.1.51, 4.2.1.91). Catalysed by arogenate/prephenate dehydratase: 18097987, 18111236, 7469086, 7478621, 7479045.
3. Phenylpyruvate <=> L-Phenylalanine. L-Phenylalanine + 2-Oxoglutarate <=> Phenylpyruvate + L-Glutamate (R00694, EC 2.6.1.1, 2.6.1.5, 2.6.1.9). Catalysed by aspartate aminotransferase, chloroplastic: 7465406, 7489135; tyrosine aminotransferase: 18106787, 18106789, 18106790, 18106791, 7459961, 7462312; histidinol-phosphate aminotransferase: 18104467; aspartate aminotransferase, cytoplasmic: 7458772, 7471541, 7471542; aspartate aminotransferase, mitochondrial: 7466303, 7468079; bifunctional aspartate aminotransferase and glutamate/aspartate-prephenate aminotransferase: 7471529, 7490231.

Methionine degradation (module M00035, partly present):
1. L-Methionine <=> S-Adenosyl-L-methionine. Reaction R00177 (18100144, 18109929, 7468135, 7478878, 7495188, 7498224), as in step 1 of module M00034.
2. S-Adenosyl-L-methionine <=> S-Adenosyl-L-homocysteine. S-Adenosyl-L-methionine + DNA cytosine <=> S-Adenosyl-L-homocysteine + 5-Methylcytosine in DNA (R04858, EC 2.1.1.37). Catalysed by DNA (cytosine-5)-methyltransferase 1: 112325061, 18096996, 7463012, 7483264, 7484095; DNA (cytosine-5)-methyltransferase 3: 18098684.
3. S-Adenosyl-L-homocysteine <=> L-Homocysteine. S-Adenosyl-L-homocysteine + H2O <=> Adenosine + L-Homocysteine (R00192, EC 3.13.2.1). Catalysed by adenosylhomocysteinase: 18107099, 7495837.
4. L-Serine + L-Homocysteine <=> L-Cystathionine. Reaction R01290. No gene is listed for this step.

Inositol phosphate metabolism, PI=> PIP2 => Ins(1,4,5)P3 => Ins(1,3,4,5)P4 (module M00130, partly present):
1. 1-Phosphatidyl-D-myo-inositol <=> 1-Phosphatidyl-1D-myo-inositol 4-phosphate. ATP + 1-Phosphatidyl-D-myo-inositol <=> ADP + 1-Phosphatidyl-1D-myo-inositol 4-phosphate (R03361, EC 2.7.1.67). Catalysed by phosphatidylinositol 4-kinase A: 7464043, 7469982; phosphatidylinositol 4-kinase B: 18099020, 7486088.
2. 1-Phosphatidyl-1D-myo-inositol 4-phosphate <=> 1-Phosphatidyl-D-myo-inositol 4,5-bisphosphate. ATP + 1-Phosphatidyl-1D-myo-inositol 4-phosphate <=> ADP + 1-Phosphatidyl-D-myo-inositol 4,5-bisphosphate (R03469, EC 2.7.1.68). Catalysed by 1-phosphatidylinositol-4-phosphate 5-kinase: 18096626, 18097778, 18100123, 7460243, 7464101, 7469129, 7473006, 7476843, 7484083, 7492747, 7495115.
3. 1-Phosphatidyl-D-myo-inositol 4,5-bisphosphate <=> D-myo-Inositol 1,4,5-trisphosphate. 1-Phosphatidyl-D-myo-inositol 4,5-bisphosphate + H2O <=> D-myo-Inositol 1,4,5-trisphosphate + 1,2-Diacyl-sn-glycerol (R03435, EC 3.1.4.11). Catalysed by phosphatidylinositol phospholipase C, delta: 7467994, 7468557, 7474434, 7474435, 7478527, 7494493, 7494494.
4. D-myo-Inositol 1,4,5-trisphosphate <=> 1D-myo-Inositol 1,3,4,5-tetrakisphosphate. Reaction R03433. No gene is listed for this step.

CMP-KDO biosynthesis, ribulose-5P => CMP-KDO (module M00063, partly present):
1. D-Ribulose 5-phosphate <=> D-Arabinose 5-phosphate. D-Arabinose 5-phosphate <=> D-Ribulose 5-phosphate (R01530, EC 5.3.1.13). Catalysed by arabinose-5-phosphate isomerase: 7476925, 7479747.
2. D-Arabinose 5-phosphate <=> 3-Deoxy-D-manno-octulosonate 8-phosphate. 3-Deoxy-D-manno-octulosonate 8-phosphate + Orthophosphate <=> Phosphoenolpyruvate + D-Arabinose 5-phosphate + H2O (R03254, EC 2.5.1.55). Catalysed by 2-dehydro-3-deoxyphosphooctonate aldolase (KDO 8-P synthase): 7468748, 7492498.
3. 3-Deoxy-D-manno-octulosonate 8-phosphate <=> 3-Deoxy-D-manno-octulosonate. Reaction R03350. No gene is listed for this step.
4. 3-Deoxy-D-manno-octulosonate <=> CMP-3-deoxy-D-manno-octulosonate. CTP + 3-Deoxy-D-manno-octulosonate <=> Diphosphate + CMP-3-deoxy-D-manno-octulosonate (R03351, EC 2.7.7.38). Catalysed by 3-deoxy-manno-octulosonate cytidylyltransferase (CMP-KDO synthetase): 18095591, 7462336.

Isoleucine biosynthesis, pyruvate => 2-oxobutanoate (module M00535, partly present):
1. Pyruvate <=> (R)-2-Methylmalate. Reaction R07399. No gene is listed for this step.
2. (R)-2-Methylmalate <=> 2-Methylmaleate. (R)-2-Methylmalate <=> 2-Methylmaleate + H2O (R03896, EC 4.2.1.35). Catalysed by 3-isopropylmalate/(R)-2-methylmalate dehydratase large subunit: 7475426; 3-isopropylmalate/(R)-2-methylmalate dehydratase small subunit: 7465501.
3. 2-Methylmaleate <=> D-erythro-3-Methylmalate. 2-Methylmaleate + H2O <=> D-erythro-3-Methylmalate (R03898, EC 4.2.1.35). Catalysed by 3-isopropylmalate/(R)-2-methylmalate dehydratase large subunit: 7475426; 3-isopropylmalate/(R)-2-methylmalate dehydratase small subunit: 7465501.
4. D-erythro-3-Methylmalate <=> 2-Oxobutanoate. 2-Oxobutanoate + CO2 + NADH + H+ <=> D-erythro-3-Methylmalate + NAD+ (R00994, EC 1.1.1.85). Catalysed by 3-isopropylmalate dehydrogenase: 7470567.

Galactose degradation, Leloir pathway, galactose => alpha-D-glucose-1P (module M00632, partly present):
1. D-Galactose <=> alpha-D-Galactose (R10619, EC 5.1.3.3). Catalysed by aldose 1-epimerase: 127904359, 18106642, 18107299, 7472563, 7482144, 7486719, 7495960.
2. alpha-D-Galactose <=> alpha-D-Galactose 1-phosphate. Reaction R01092. No gene is listed for this step.
3. alpha-D-Galactose 1-phosphate + UDP-glucose <=> UDP-alpha-D-galactose + D-Glucose 1-phosphate. UDP-glucose + alpha-D-Galactose 1-phosphate <=> D-Glucose 1-phosphate + UDP-alpha-D-galactose (R00955, EC 2.7.7.12). Catalysed by UDPglucose--hexose-1-phosphate uridylyltransferase: 7470722, 7491037.
4. UDP-alpha-D-galactose <=> UDP-glucose. UDP-glucose <=> UDP-alpha-D-galactose (R00291, EC 5.1.3.2). Catalysed by UDP-glucose 4-epimerase: 7465846, 7467083, 7497851.

Keratan sulfate degradation (module M00079, partly present):
1. Keratan sulfate <=> (Gal)2 (GlcNAc)2 (S)3. Reaction R07805. No gene is listed for this step.
2. (Gal)2 (GlcNAc)2 (S)3 <=> (Gal)2 (GlcNAc)2 (S)2. Reaction R07806. No gene is listed for this step.
3. (Gal)2 (GlcNAc)2 (S)2 <=> (Gal)1 (GlcNAc)2 (S)2. G01977 + H2O <=> G13073 + D-Galactose (R07807, EC 3.2.1.23). Catalysed by beta-galactosidase: 18096813.
4. (Gal)1 (GlcNAc)2 (S)2 <=> (Gal)1 (GlcNAc)2 (S)1. Reaction R07808. No gene is listed for this step.
5. (Gal)1 (GlcNAc)2 (S)1 <=> (Gal)1 (GlcNAc)1 (S)1. G13074 + H2O <=> G01391 + N-Acetyl-D-glucosamine (R07809, EC 3.2.1.52). Catalysed by hexosaminidase: 18095014, 18095016, 7458608, 7462126.
Alternative to steps 4-5: (Gal)1 (GlcNAc)2 (S)2 <=> (Gal)1 (GlcNAc)1 (S)1. G13073 + H2O <=> G01391 + N-Acetyl-D-glucosamine 6-sulfate (R07810, EC 3.2.1.52). Catalysed by hexosaminidase: 18095014, 18095016, 7458608, 7462126.

Betaine degradation, bacteria, betaine => pyruvate (module M00975, partly present):
1. Betaine <=> N,N-Dimethylglycine. Reaction R13016. No gene is listed for this step.
2. N,N-Dimethylglycine <=> Sarcosine. Reaction R01564 or R01565 or R13028. No gene is listed for this step.
3. Sarcosine <=> Glycine. Sarcosine + H2O + Oxygen <=> Glycine + Formaldehyde + Hydrogen peroxide (R00610, EC 1.5.3.1). Catalysed by sarcosine oxidase / L-pipecolate oxidase: 18100732, 7458724.
4. Glycine <=> L-Serine. Reaction R00945 (18094907, 18107098, 7455512, 7461640, 7461838, 7462269, 7463188, 7469117, 7497767), as in step 6 of module M00532.
5. L-Serine <=> Pyruvate. L-Serine <=> Pyruvate + Ammonia (R00220, EC 4.3.1.19). Catalysed by threonine dehydratase: 18100094.

Melatonin biosynthesis, plants, tryptophan => serotonin => melatonin (module M00936, partly present):
1. L-Tryptophan <=> Tryptamine. L-Tryptophan <=> Tryptamine + CO2 (R00685, EC 4.1.1.105, 4.1.1.28). Catalysed by aromatic-L-amino-acid/L-tryptophan decarboxylase: 18104108, 7459533, 7466062, 7489641, 7490797.
2. Tryptamine <=> Serotonin. Reaction R12659. No gene is listed for this step.
3. Serotonin <=> N-Acetylserotonin. Acetyl-CoA + Serotonin <=> CoA + N-Acetylserotonin (R02911, EC 2.3.1.87). Catalysed by aralkylamine N-acetyltransferase: 7472491, 7483916.
4. N-Acetylserotonin <=> Melatonin. S-Adenosyl-L-methionine + N-Acetylserotonin <=> S-Adenosyl-L-homocysteine + Melatonin (R03130, EC 2.1.1.4). Catalysed by caffeic acid 3-O-methyltransferase / acetylserotonin O-methyltransferase / flavone 3'-O-methyltransferase: 112326165, 7455369, 7464476, 7486809, 7487746, 7489078, 7491420, 7493466; acetylserotonin O-methyltransferase, plant: 18103085, 18103086, 18108581, 7470243, 7470244, 7474975, 7474976, 7497384.

Phosphatidylcholine (PC) biosynthesis, choline => PC (module M00090, partly present):
1. Choline <=> Choline phosphate. ATP + Choline <=> ADP + Choline phosphate (R01021, EC 2.7.1.32). Catalysed by choline/ethanolamine kinase: 7455801, 7462805, 7468757, 7492489.
2. Choline phosphate <=> CDP-choline. CTP + Choline phosphate <=> Diphosphate + CDP-choline (R01890, EC 2.7.7.15). Catalysed by choline-phosphate cytidylyltransferase: 18094638, 7455848, 7458479, 7461969.
3. CDP-choline <=> Phosphatidylcholine. Reaction R01321. No gene is listed for this step.

Phosphatidylethanolamine (PE) biosynthesis, PA => PS => PE (module M00093, partly present):
1. Phosphatidate <=> CDP-diacylglycerol. CTP + Phosphatidate <=> Diphosphate + CDP-diacylglycerol (R01799, EC 2.7.7.41). Catalysed by phosphatidate cytidylyltransferase: 18097314, 18105184.
2. CDP-diacylglycerol <=> Phosphatidylserine. Reaction R01800. No gene is listed for this step.
3. Phosphatidylserine <=> Phosphatidylethanolamine. Phosphatidylserine <=> Phosphatidylethanolamine + CO2 (R02055, EC 4.1.1.65). Catalysed by phosphatidylserine decarboxylase: 18094730, 7461983, 7478365.

Glycogen degradation, glycogen => glucose-6P (module M00855, partly present):
1. Starch <=> D-Glucose 1-phosphate. Starch + Orthophosphate <=> Amylose + D-Glucose 1-phosphate (R02111, EC 2.4.1.1). Catalysed by glycogen phosphorylase: 18097490, 7463047, 7481498, 7481544; 4-alpha-glucanotransferase: 7456959, 7458898, 7479637.
2. D-Glucose 1-phosphate <=> D-Glucose 6-phosphate (R08639, EC 5.4.2.2). Catalysed by phosphoglucomutase: 7475519, 7476777, 7482159, 7482898.

Flavanone biosynthesis, p-coumaroyl-CoA => liquiritigenin (module M00940, partly present):
1. p-Coumaroyl-CoA <=> Isoliquiritigenin. p-Coumaroyl-CoA + 3 Malonyl-CoA + NADPH + H+ <=> Isoliquiritigenin + 4 CoA + 3 CO2 + NADP+ + H2O (R06568, EC 2.3.1.170). Catalysed by chalcone synthase: 18099506, 18103955, 7460519, 7460520, 7466313, 7486993, 7493197, 7493199.
2. Isoliquiritigenin <=> Liquiritigenin (R06556, EC 5.5.1.6). Catalysed by chalcone isomerase: 7458617, 7459237.

GPI-anchor remodeling (module M00983, partly present):
1. C22970 <=> C22971. C22970 + H2O <=> C22971 + Hexadecanoic acid (R13398, EC 3.-.-.-). Catalysed by GPI inositol-deacylase: 7467682.
2. C22971 <=> C22963. C22971 + H2O <=> C22963 + Ethanolamine phosphate (R13399, EC 3.1.-.-). Catalysed by ethanolamine phosphate phosphodiesterase: 7463207.
3. C22963 <=> C22964. Reaction R13394. No gene is listed for this step.
4. C22964 <=> C22965. Reaction R13396. No gene is listed for this step.

Further reactions:
trans-Hex-2-enoyl-CoA <=> Hexanoyl-CoA. trans-Hex-2-enoyl-CoA + NADPH + H+ <=> Hexanoyl-CoA + NADP+ (R06985, EC 1.3.1.38). Catalysed by mitochondrial enoyl-[acyl-carrier protein] reductase / trans-2-enoyl-CoA reductase: 18095021.
trans-Oct-2-enoyl-CoA <=> Octanoyl-CoA. Octanoyl-CoA + NADP+ <=> trans-Oct-2-enoyl-CoA + NADPH + H+ (R03776, EC 1.3.1.38). Catalysed by mitochondrial enoyl-[acyl-carrier protein] reductase / trans-2-enoyl-CoA reductase: 18095021.
trans-Dec-2-enoyl-CoA <=> Decanoyl-CoA. Decanoyl-CoA + NADP+ <=> trans-Dec-2-enoyl-CoA + NADPH + H+ (R04753, EC 1.3.1.38). Catalysed by mitochondrial enoyl-[acyl-carrier protein] reductase / trans-2-enoyl-CoA reductase: 18095021.
2-trans-Dodecenoyl-CoA <=> Lauroyl-CoA. Lauroyl-CoA + NADP+ <=> 2-trans-Dodecenoyl-CoA + NADPH + H+ (R03856, EC 1.3.1.38). Catalysed by mitochondrial enoyl-[acyl-carrier protein] reductase / trans-2-enoyl-CoA reductase: 18095021.
trans-Tetradec-2-enoyl-CoA <=> Tetradecanoyl-CoA. Tetradecanoyl-CoA + NADP+ <=> trans-Tetradec-2-enoyl-CoA + NADPH + H+ (R03989, EC 1.3.1.38). Catalysed by mitochondrial enoyl-[acyl-carrier protein] reductase / trans-2-enoyl-CoA reductase: 18095021.
trans-Hexadec-2-enoyl-CoA <=> Palmitoyl-CoA. Palmitoyl-CoA + NADP+ <=> trans-Hexadec-2-enoyl-CoA + NADPH + H+ (R01278, EC 1.3.1.38). Catalysed by mitochondrial enoyl-[acyl-carrier protein] reductase / trans-2-enoyl-CoA reductase: 18095021.
Zymosterol <=> Fecosterol. S-Adenosyl-L-methionine + Zymosterol <=> S-Adenosyl-L-homocysteine + Fecosterol (R04427, EC 2.1.1.41). Catalysed by sterol 24-C-methyltransferase: 18095100, 18106161, 7467341.
Succinate semialdehyde <=> 4-Hydroxybutanoic acid. 4-Hydroxybutanoic acid + NADP+ <=> Succinate semialdehyde + H+ + NADPH (R09281, EC 1.1.1.-). Catalysed by glyoxylate/succinic semialdehyde reductase: 112327026, 7469356.
Citrate <=> Acetyl-CoA. ATP + Citrate + CoA <=> ADP + Orthophosphate + Acetyl-CoA + Oxaloacetate (R00352, EC 2.3.3.8). Catalysed by ATP citrate (pro-S)-lyase: 18098488, 7460774, 7465221, 7469058, 7485824, 7485903.
2-Oxoglutarate <=> L-Glutamate. L-Glutamate + NADP+ + H2O <=> 2-Oxoglutarate + Ammonia + NADPH + H+ (R00248, EC 1.4.1.3, 1.4.1.4). Catalysed by glutamate dehydrogenase (NAD(P)+): 18103847, 7456680, 7469881, 7482352; glutamate dehydrogenase (NADP+): 18094850.
Isopentenyl phosphate <=> Isopentenyl diphosphate. ATP + Isopentenyl phosphate <=> ADP + Isopentenyl diphosphate (R10093, EC 2.7.4.26). Catalysed by isopentenyl phosphate kinase: 7492908.
(S)-2,3-Epoxysqualene <=> beta-Amyrin (R06469, EC 5.4.99.39). Catalysed by beta-amyrin synthase: 18104702, 18104704, 7465577, 7497756.
beta-Amyrin <=> Oleanolic acid. beta-Amyrin + 3 Oxygen + 3 [Reduced NADPH---hemoprotein reductase] <=> Oleanolic acid + 3 [Oxidized NADPH---hemoprotein reductase] + 4 H2O (R10924, EC 1.14.14.126). Catalysed by beta-amyrin 28-monooxygenase: 18095771, 18104396, 18107881, 7455277, 7465578, 7467407, 7484042, 7487256, 7489100, 7490471, 7490472, 7490478, 7494429.
Dodecanoyl-[acyl-carrier protein] <=> Dodecanoic acid. Dodecanoyl-[acyl-carrier protein] + H2O <=> Acyl-carrier protein + Dodecanoic acid (R04014, EC 3.1.2.14, 3.1.2.21). Catalysed by fatty acyl-ACP thioesterase B: 112327864, 7458749, 7463140, 7484691, 7484856, 7490983, 7490985.
(+)-Pinoresinol <=> Lariciresinol. Lariciresinol + NADP+ <=> (+)-Pinoresinol + NADPH + H+ (R10225, EC 1.23.1.1). Catalysed by pinoresinol/lariciresinol reductase: 18094088, 18094089, 7465466.
Lariciresinol <=> Secoisolariciresinol. Secoisolariciresinol + NADP+ <=> Lariciresinol + NADPH + H+ (R10226, EC 1.23.1.2). Catalysed by pinoresinol/lariciresinol reductase: 18094088, 18094089, 7465466.
Xylitol <=> D-Xylulose. Xylitol + NAD+ <=> D-Xylulose + NADH + H+ (R01896, EC 1.1.1.14). Catalysed by L-iditol 2-dehydrogenase: 7481618, 7482148.
D-Xylulose <=> D-Xylulose 5-phosphate. ATP + D-Xylulose <=> ADP + D-Xylulose 5-phosphate (R01639, EC 2.7.1.17). Catalysed by xylulokinase: 7455271.
(GlcNAc)3 (Man)5 (Asn)1 <=> (GlcNAc)3 (Man)3 (Asn)1. G00013 + 2 H2O <=> G00014 + 2 alpha-D-Mannose (R05984, EC 3.2.1.114). Catalysed by alpha-mannosidase II: 18095306, 7495932.
(GlcNAc)3 (Man)3 (Asn)1 <=> (GlcNAc)4 (Man)3 (Asn)1. UDP-N-acetyl-D-glucosamine + G00014 <=> UDP + G00015 (R05985, EC 2.4.1.143). Catalysed by alpha-1,6-mannosyl-glycoprotein beta-1,2-N-acetylglucosaminyltransferase: 7456009.
(GlcNAc)4 (Man)3 (Asn)1 <=> (GlcNAc)5 (Man)3 (Asn)1. UDP-N-acetyl-D-glucosamine + G00015 <=> UDP + G00019 (R05986, EC 2.4.1.144). Catalysed by beta-1,4-mannosyl-glycoprotein beta-1,4-N-acetylglucosaminyltransferase: 18095324, 18099929, 7459880, 7460749, 7469042.
Heparan sulfate <=> (GlcA)2 (GlcN)1 (GlcNAc)1 (LIdoA)1 (S)4. Heparan sulfate + H2O <=> Heparan sulfate + G13034 (R07811, EC 3.2.1.166). Catalysed by heparanase: 18099898, 18111056, 7453857, 7465402, 7492893.
(GlcA)2 (GlcNAc)2 (S)2 <=> (GlcA)2 (GlcNAc)1 (S)2. G13038 + H2O <=> G13039 + N-Acetyl-D-glucosamine (R07816, EC 3.2.1.50). Catalysed by alpha-N-acetylglucosaminidase: 7458014, 7467345.
5-Carboxy-2-pentenoyl-CoA <=> (3S)-3-Hydroxyadipyl-CoA. 5-Carboxy-2-pentenoyl-CoA + H2O <=> (3S)-3-Hydroxyadipyl-CoA (R06942, EC 4.2.1.17). Catalysed by enoyl-CoA hydratase: 7485829, 7485897.
(3S)-3-Hydroxyadipyl-CoA <=> 3-Oxoadipyl-CoA. (3S)-3-Hydroxyadipyl-CoA + NAD+ <=> 3-Oxoadipyl-CoA + NADH + H+ (R06941, EC 1.1.1.157). Catalysed by 3-hydroxybutyryl-CoA dehydrogenase: 18095567.
(2S,3R)-3-Hydroxybutane-1,2,3-tricarboxylate <=> Succinate. (2S,3R)-3-Hydroxybutane-1,2,3-tricarboxylate <=> Pyruvate + Succinate (R00409, EC 4.1.3.30). Catalysed by isocitrate/methylisocitrate lyase: 18106977, 7491783.
Oxaloacetate <=> Phosphoenolpyruvate. ATP + Oxaloacetate <=> ADP + Phosphoenolpyruvate + CO2 (R00341, EC 4.1.1.49). Catalysed by phosphoenolpyruvate carboxykinase (ATP): 7467210, 7480188.
N-Acetyl-L-citrulline <=> L-Citrulline. N-Acetyl-L-citrulline + H2O <=> Acetate + L-Citrulline (R09107, EC 3.5.1.16). Catalysed by acetylornithine deacetylase: 18094176, 18096964.
Indoleglycerol phosphate <=> Indole. Indoleglycerol phosphate <=> Indole + D-Glyceraldehyde 3-phosphate (R02340, EC 4.2.1.20). Catalysed by tryptophan synthase alpha chain: 7472004, 7476880; tryptophan synthase beta chain: 18095932, 7470939, 7485533; tryptophan synthase beta chain: 18107426.
Acetate <=> Acetyl-CoA. ATP + Acetate + CoA <=> AMP + Diphosphate + Acetyl-CoA (R00235, EC 6.2.1.1). Catalysed by acetyl-CoA synthetase: 7458000; acetate/butyrate---CoA ligase: 7471118.
Formate + Tetrahydrofolate <=> 10-Formyltetrahydrofolate. Tetrahydrofolate + Formate + ATP <=> ADP + Orthophosphate + 10-Formyltetrahydrofolate (R00943, EC 6.3.4.3). Catalysed by formate--tetrahydrofolate ligase: 7455752, 7463602.
5,10-Methylenetetrahydrofolate <=> 5-Methyltetrahydrofolate. 5-Methyltetrahydrofolate + NAD+ <=> 5,10-Methylenetetrahydrofolate + NADH + H+ (R07168, EC 1.5.1.54). Catalysed by methylenetetrahydrofolate reductase (NADH): 18106383, 7465595.
2-Oxo-3-hydroxy-4-phosphobutanoate <=> O-Phospho-4-hydroxy-L-threonine. O-Phospho-4-hydroxy-L-threonine + 2-Oxoglutarate <=> 2-Oxo-3-hydroxy-4-phosphobutanoate + L-Glutamate (R05085, EC 2.6.1.52). Catalysed by phosphoserine aminotransferase: 7492121.
Pyridoxine phosphate <=> Pyridoxal phosphate. Pyridoxine phosphate + Oxygen <=> Hydrogen peroxide + Pyridoxal phosphate (R00278, EC 1.4.3.5). Catalysed by pyridoxamine 5'-phosphate oxidase: 7457409, 7492788.
D-Glyceraldehyde 3-phosphate <=> 3-Phospho-D-glycerate. D-Glyceraldehyde 3-phosphate + NADP+ + H2O <=> 3-Phospho-D-glycerate + NADPH + H+ (R01058, EC 1.2.1.9). Catalysed by glyceraldehyde-3-phosphate dehydrogenase (NADP+): 7458414, 7485231, 7493404.
2-trans,6-trans-Farnesal <=> Farnesoic acid. 2-trans,6-trans-Farnesal + NAD+ + H2O <=> Farnesoic acid + NADH + H+ (R08146, EC 1.2.1.3). Catalysed by aldehyde dehydrogenase (NAD+): 18095692, 7453761, 7460961, 7466457, 7479170, 7480051, 7480157, 7481430, 7483487.
Carbamoyl phosphate <=> N-Carbamoyl-L-aspartate. Carbamoyl phosphate + L-Aspartate <=> Orthophosphate + N-Carbamoyl-L-aspartate (R01397, EC 2.1.3.2). Catalysed by aspartate carbamoyltransferase catalytic subunit: 7478712.
N-Carbamoyl-L-aspartate <=> (S)-Dihydroorotate. (S)-Dihydroorotate + H2O <=> N-Carbamoyl-L-aspartate (R01993, EC 3.5.2.3). Catalysed by dihydroorotase: 7469552.
(S)-Dihydroorotate <=> Orotate. (S)-Dihydroorotate + Quinone <=> Orotate + Hydroquinone (R01868, EC 1.3.5.2). Catalysed by dihydroorotate dehydrogenase: 7486362.
Orotate + 5-Phospho-alpha-D-ribose 1-diphosphate <=> Orotidine 5'-phosphate. Orotidine 5'-phosphate + Diphosphate <=> Orotate + 5-Phospho-alpha-D-ribose 1-diphosphate (R01870, EC 2.4.2.10). Catalysed by uridine monophosphate synthetase: 127905063, 7460230, 7487010.
Orotidine 5'-phosphate <=> UMP. Orotidine 5'-phosphate <=> UMP + CO2 (R00965, EC 4.1.1.23). Catalysed by uridine monophosphate synthetase: 127905063, 7460230, 7487010.
Starch <=> Maltodextrin. Starch + n H2O <=> (n+1) Maltodextrin (R11261, EC 3.2.1.68). Catalysed by isoamylase: 112326438, 7467181, 7485483, 7490462.
L-Threonine <=> 2-Oxobutanoate. L-Threonine <=> 2-Oxobutanoate + Ammonia (R00996, EC 4.3.1.19). Catalysed by threonine dehydratase: 18100094.
L-Tyrosine <=> Tyramine. L-Tyrosine <=> Tyramine + CO2 (R00736, EC 4.1.1.28). Catalysed by aromatic-L-amino-acid/L-tryptophan decarboxylase: 18104108, 7459533, 7466062, 7489641, 7490797.
(2R)-3-Sulfolactate <=> 3-Sulfopyruvate. (2R)-3-Sulfolactate + NAD+ <=> 3-Sulfopyruvate + NADH + H+ (R07136, EC 1.1.1.37). Catalysed by malate dehydrogenase: 18102471, 7453937, 7453939, 7467536; malate dehydrogenase: 112326012, 18097666, 18107367, 18107368, 7456259, 7465546, 7469671, 7471892, 7478683, 7484617.
O-Phospho-L-homoserine <=> L-Threonine. O-Phospho-L-homoserine + H2O <=> L-Threonine + Orthophosphate (R01466, EC 4.2.3.1). Catalysed by threonine synthase: 18094846, 18096715.
8-Amino-7-(carboxyamino)nonanoate <=> Dethiobiotin. 8-Amino-7-(carboxyamino)nonanoate + ATP <=> Dethiobiotin + ADP + Orthophosphate (R12934, EC 6.3.3.3). Catalysed by bifunctional dethiobiotin synthetase / spermidine---8-amino-7-oxononanoate transaminase: 18100519.
Formononetin <=> 2'-Hydroxyformononetin. Formononetin + [Reduced NADPH---hemoprotein reductase] + Oxygen <=> 2'-Hydroxyformononetin + [Oxidized NADPH---hemoprotein reductase] + H2O (R06560, EC 1.14.14.89, 1.14.14.90). Catalysed by isoflavone/4'-methoxyisoflavone 2'-hydroxylase: 18101164.
N-Acetyl-alpha-D-galactosamine 1-phosphate <=> UDP-N-acetyl-D-galactosamine. UTP + N-Acetyl-alpha-D-galactosamine 1-phosphate <=> Diphosphate + UDP-N-acetyl-D-galactosamine (R10183, EC 2.7.7.83). Catalysed by UDP-N-acetylglucosamine/UDP-N-acetylgalactosamine diphosphorylase: 18094641, 7461967.
Testosterone <=> Dihydrotestosterone. Dihydrotestosterone + NADP+ <=> Testosterone + NADPH + H+ (R02497, EC 1.3.1.22). Catalysed by 3-oxo-5-alpha-steroid 4-dehydrogenase 3 / polyprenol reductase: 7463988, 7477843.
